poly(glycerol phosphate) wall teichoic acid biosynthesis in Limosilactobacillus reuteri
Subsystem of Lreu_ra_me (Lactobacillus_reuteri_MM41A_GEM), a genome-scale metabolic model of Limosilactobacillus reuteri. It holds 4 reactions and 5 genes.

1. polyisoprenyl-major teichoic acid--peptidoglycan teichoic acid transferase
   ditrans,octacis-undecaprenyldiphospho-[(N-acetyl-beta-D-glucosaminyl)-(1,4)-]-N-acetyl-alpha-D-muramoyl-L-alanyl-gamma-D-glutamyl-meso-2,6-diaminopimeloyl-D-alanyl-D-alanine + D-Alanyl-alanyl-poly(glycerolphosphate) + H2O => di-trans,octa-cis-undecaprenyl phosphate + Gro-P-Teichoic-peptidoglycan + 2 H+ + di-trans,octa-cis-undecaprenyl diphosphate  (unknownCompartment1)
   Genes: MBLCLPDI_01183

2. UDP-N-acetylglucosamine 2-epimerase;UDP-N-acetyl glucosamine 2-epimerase
   UDP-N-acetyl-alpha-D-glucosamine <=> UDP-N-acetyl-alpha-D-mannosamine  (unknownCompartment1)
   Genes: MBLCLPDI_00341 or MBLCLPDI_01539

3. D-alanine carrier protein:PG D-alanyltransferase
   D-Ala-DltC + L-1-PHOSPHATIDYL-GLYCEROL => 1-Phosphatidyl-2-O-D-Ala-Glycerol + ACP  (unknownCompartment1)
   Genes: MBLCLPDI_00267

4. D-alanine--[D-alanyl carrier protein] ligase;D-alanine--[D-alanine carrier protein] ligase
   ATP + D-alanine + ACP => AMP + D-Ala-DltC + diphosphate  (unknownCompartment1)
   Genes: MBLCLPDI_00270

Genes: MBLCLPDI_01183, MBLCLPDI_00267, MBLCLPDI_00270, MBLCLPDI_00341, MBLCLPDI_01539